# Styrene degradation - Helicobacter pylori oki102
KEGG pathway hpyb00643
Organism: Helicobacter pylori oki102 (Prokaryotes > Bacteria > Campylobacterota > Helicobacter)
The steps and any description are KEGG's general ones. This genome's genes are matched to them by orthology.
Class: Metabolism > Xenobiotics biodegradation and metabolism

## Reactions
Acrylamide => Acrylic acid. Acrylic acid + Ammonia <=> Acrylamide + H2O (R05551, EC 3.5.1.4). Catalysed by amidase: amiE (HPOKI102_01775).
2-Phenylacetamide => Phenylacetic acid. 2-Phenylacetamide + H2O <=> Phenylacetic acid + Ammonia (R02540, EC 3.5.1.4). Catalysed by amidase: amiE.
